One subsystem of EMBL GEMs Clostridium botulinum A str ATCC 3502, a genome-scale metabolic model of Clostridium botulinum A str ATCC 3502: 77 reactions and 114 genes.
The model file names no subsystems; reactions are grouped by the subsystem or pathway that their identifiers have in BiGG, VMH, KEGG or MetaCyc, so a group may be only a fragment of its pathway.

1. 2  hydroxymethyl phenol transport inout via proton symport
   H+ [extracellular space] + 2 Hydroxymethyl phenol [extracellular space] <=> H+ [cytosol] + 2 Hydroxymethyl phenol [cytosol]

2. 2 Phosphoglycolate transport inout via proton symport
   H+ [extracellular space] + 2-Phosphoglycolate [extracellular space] <=> 2-Phosphoglycolate [cytosol] + H+ [cytosol]

3. 4-hydroxy-L-threonine transport
   4-Hydroxy-L-threonine [extracellular space] <=> 4-Hydroxy-L-threonine [periplasm]

4. N-Acetyl-D-glucosamine transport via PEP:Pyr PTS
   Phosphoenolpyruvate [cytosol] + N-Acetyl-D-glucosamine [extracellular space] => N-Acetyl-D-glucosamine 6-phosphate [cytosol] + Pyruvate [cytosol]
   Genes: YP_001254893.1 and YP_001255338.1 and YP_001255919.1

5. L-arabinose transport via ABC system, EC 3.6.3.17
   ATP [cytosol] + H2O [cytosol] + L-Arabinose [extracellular space] => ADP [cytosol] + L-Arabinose [cytosol] + H+ [cytosol] + Phosphate [cytosol]
   Genes: YP_001252655.1

6. L-arabinose transport via proton symport
   L-Arabinose [extracellular space] + H+ [extracellular space] <=> L-Arabinose [cytosol] + H+ [cytosol]
   Genes: YP_001253723.1

7. Arbutin transport via PEPPyr PTS
   Phosphoenolpyruvate [cytosol] + Arbutin [extracellular space] => Arbutin 6-phosphate [cytosol] + Pyruvate [cytosol]
   Genes: YP_001253414.1 and YP_001254893.1 and YP_001255919.1

8. R R  butanediol transport
   R R 2 3 Butanediol [cytosol] <=> R R 2 3 Butanediol [extracellular space]

9. Calcium efflux  via ABC system, EC 3.6.3, 3.6.3.8
   ATP [cytosol] + Calcium [cytosol] + H2O [cytosol] => ADP [cytosol] + H+ [cytosol] + Phosphate [cytosol] + Calcium [extracellular space]
   Genes: YP_001253075.1

10. Cadmium transport out via ABC system, EC 3.6.3.46
   ATP [cytosol] + Cadmium [cytosol] + H2O [cytosol] => ADP [cytosol] + H+ [cytosol] + Phosphate [cytosol] + Cadmium [extracellular space]
   Genes: YP_001253022.1

11. Cobalt transport via ABC system
   ATP [cytosol] + H2O [cytosol] + Co2+ [extracellular space] => ADP [cytosol] + Co2+ [cytosol] + H+ [cytosol] + Phosphate [cytosol]
   Genes: (YP_001254473.1 and YP_001254474.1) or (YP_001255929.1 and YP_001255930.1 and YP_001255931.1)

12. Cytosine transport in via proton symport
   Cytosine [extracellular space] + H+ [extracellular space] => Cytosine [cytosol] + H+ [cytosol]
   Genes: YP_001254570.1

13. Copper export via ATPase, EC 3.6.3.4
   ATP [cytosol] + Cu2+ [cytosol] + H2O [cytosol] => ADP [cytosol] + H+ [cytosol] + Phosphate [cytosol] + Cu2+ [extracellular space]
   Genes: YP_001253825.1

14. Cytidine transport in via proton symport
   Cytidine [extracellular space] + H+ [extracellular space] => Cytidine [cytosol] + H+ [cytosol]
   Genes: YP_001253137.1

15. D-alanine transport via proton symport
   D-Alanine [extracellular space] + H+ [extracellular space] <=> D-Alanine [cytosol] + H+ [cytosol]
   Genes: YP_001253769.1 or YP_001253816.1 or YP_001255073.1 or YP_001255399.1

16. Dodecanoate transport via proton symport
   Dodecanoate (n-C12:0) [periplasm] + H+ [periplasm] => Dodecanoate (n-C12:0) [cytosol] + H+ [cytosol]

17. Dipeptide transport via ABC system  cgly
   ATP [cytosol] + H2O [cytosol] + Cys-Gly [extracellular space] => ADP [cytosol] + Cys-Gly [cytosol] + H+ [cytosol] + Phosphate [cytosol]
   Genes: YP_001255637.1 and YP_001255638.1 and YP_001255639.1 and YP_001255640.1

18. D-serine transport via proton symport
   H+ [extracellular space] + D-Serine [extracellular space] <=> H+ [cytosol] + D-Serine [cytosol]
   Genes: YP_001255073.1

19. Iron (II) transport via ABC system
   ATP [cytosol] + H2O [cytosol] + Fe2+ [extracellular space] => ADP [cytosol] + Fe2+ [cytosol] + H+ [cytosol] + Phosphate [cytosol]
   Genes: YP_001253351.1 or YP_001255478.1 or (YP_001253560.1 and YP_001253561.1) or (YP_001253607.1 and YP_001253608.1)

20. Iron (III) transport via ABC system, EC 3.6.3.30
   ATP [cytosol] + H2O [cytosol] + Fe3+ [extracellular space] => ADP [cytosol] + Fe3+ [cytosol] + H+ [cytosol] + Phosphate [cytosol]
   Genes: (YP_001252846.1 and YP_001253506.1 and YP_001255394.1) or (YP_001252846.1 and YP_001253507.1 and YP_001253858.1) or (YP_001252846.1 and YP_001253858.1 and YP_001255394.1) or (YP_001252846.1 and YP_001255392.1 and YP_001255394.1) or (YP_001253506.1 and YP_001255393.1 and YP_001255394.1) or (YP_001253858.1 and YP_001255393.1 and YP_001255394.1) or (YP_001255392.1 and YP_001255393.1 and YP_001255394.1)

21. Folate transport via proton simport
   H+ [extracellular space] + Folate [extracellular space] <=> H+ [cytosol] + Folate [cytosol]

22. D-fructose transport via PEP:Pyr PTS
   Phosphoenolpyruvate [cytosol] + D-Fructose [extracellular space] => D-Fructose 1-phosphate [cytosol] + Pyruvate [cytosol]
   Genes: YP_001254493.1 or YP_001254494.1 or (YP_001254494.1 and YP_001254893.1 and YP_001255919.1)

23. Fumarate reversible transport via symport
   Fumarate [extracellular space] + H+ [extracellular space] <=> Fumarate [cytosol] + H+ [cytosol]
   Genes: YP_001253108.1

24. Galactitol transport via PEP:Pyr PTS
   Phosphoenolpyruvate [cytosol] + Galactitol [extracellular space] => Galactitol 1-phosphate [cytosol] + Pyruvate [cytosol]

25. D-glucosamine transport via PEP:Pyr PTS
   Phosphoenolpyruvate [cytosol] + D-Glucosamine [extracellular space] => D-Glucosamine 6-phosphate [cytosol] + Pyruvate [cytosol]
   Genes: YP_001254893.1 and YP_001255253.1 and YP_001255919.1

26. D-gluconate transport via proton symport, reversible
   D-Gluconate [extracellular space] + H+ [extracellular space] <=> D-Gluconate [cytosol] + H+ [cytosol]
   Genes: YP_001254701.1

27. D-glucose transport via PEP:Pyr PTS
   Phosphoenolpyruvate [cytosol] + D-Glucose [extracellular space] => D-Glucose 6-phosphate [cytosol] + Pyruvate [cytosol]
   Genes: (YP_001252814.1 and YP_001252831.1 and YP_001255253.1) or (YP_001252814.1 and YP_001254109.1 and YP_001255253.1) or (YP_001253847.1 and YP_001254893.1 and YP_001255919.1)

28. L-glutamine transport via ABC system, EC 3.6.3.21
   ATP [cytosol] + H2O [cytosol] + L-Glutamine [extracellular space] => ADP [cytosol] + L-Glutamine [cytosol] + H+ [cytosol] + Phosphate [cytosol]
   Genes: YP_001253707.1 and YP_001253919.1 and YP_001253929.1

29. L-glutamate transport via ABC system, EC 3.6.3.21
   ATP [cytosol] + H2O [cytosol] + L-Glutamate [extracellular space] => ADP [cytosol] + L-Glutamate [cytosol] + H+ [cytosol] + Phosphate [cytosol]
   Genes: YP_001254518.1 and YP_001254519.1

30. L glutamate transport via proton symport  reversible
   L-Glutamate [extracellular space] + H+ [extracellular space] <=> L-Glutamate [cytosol] + H+ [cytosol]
   Genes: YP_001253108.1 or YP_001253203.1 or YP_001254465.1

31. Na+/glutamate symport
   L-Glutamate [extracellular space] + Sodium [extracellular space] => L-Glutamate [cytosol] + Sodium [cytosol]
   Genes: YP_001253203.1 or YP_001254465.1 or YP_001255888.1

32. Glycerol 3 phosphate transport in via proton symport
   Glycerol 3-phosphate [extracellular space] + H+ [extracellular space] => Glycerol 3-phosphate [cytosol] + H+ [cytosol]
   Genes: YP_001253602.1

33. Glycine betaine transport via ABC system
   ATP [cytosol] + H2O [cytosol] + Glycine betaine [extracellular space] => ADP [cytosol] + Glycine betaine [cytosol] + H+ [cytosol] + Phosphate [cytosol]
   Genes: YP_001254139.1 and YP_001254775.1

34. Glycine betaine transport via proton symport, reversible
   Glycine betaine [extracellular space] + H+ [extracellular space] <=> Glycine betaine [cytosol] + H+ [cytosol]
   Genes: YP_001253659.1

35. Sn-Glycerol 3-phosphate transport via ABC system, EC 3.6.3.20
   ATP [cytosol] + H2O [cytosol] + Glycerol 3-phosphate [extracellular space] => ADP [cytosol] + Glycerol 3-phosphate [cytosol] + H+ [cytosol] + Phosphate [cytosol]
   Genes: YP_001254026.1 and YP_001254027.1 and YP_001254028.1

36. Glycerol transport via uniport (facilitated diffusion)
   Glycerol [extracellular space] => Glycerol [cytosol]
   Genes: YP_001255286.1

37. Hexadecanoate transport via proton symport
   H+ [periplasm] + Hexadecanoate (n-C16:0) [periplasm] => H+ [cytosol] + Hexadecanoate (n-C16:0) [cytosol]

38. Ydroxyphenylacetate transport in via proton symporter
   H+ [extracellular space] + 4-Hydroxyphenylacetate [extracellular space] <=> H+ [cytosol] + 4-Hydroxyphenylacetate [cytosol]

39. Hydroquinone transport inout via proton symport
   H+ [extracellular space] + Hydroquinone [extracellular space] <=> H+ [cytosol] + Hydroquinone [cytosol]

40. L isoleucine reversible transport via proton symport
   H+ [extracellular space] + L-Isoleucine [extracellular space] <=> H+ [cytosol] + L-Isoleucine [cytosol]
   Genes: YP_001253346.1 or YP_001255778.1

41. L leucine reversible transport via proton symport
   H+ [extracellular space] + L-Leucine [extracellular space] <=> H+ [cytosol] + L-Leucine [cytosol]
   Genes: YP_001253346.1 or YP_001255778.1

42. L-leucine transport in via sodium symport
   L-Leucine [periplasm] + Sodium [periplasm] <=> L-Leucine [cytosol] + Sodium [cytosol]
   Genes: YP_001255778.1

43. L malate reversible transport via proton symport
   H+ [extracellular space] + L-Malate [extracellular space] <=> H+ [cytosol] + L-Malate [cytosol]
   Genes: YP_001253108.1

44. Maltose transport via ABC system, EC 3.6.3.19
   ATP [cytosol] + H2O [cytosol] + Maltose [extracellular space] => ADP [cytosol] + H+ [cytosol] + Maltose [cytosol] + Phosphate [cytosol]

45. D-mannose transport via PEP:Pyr PTS
   Phosphoenolpyruvate [cytosol] + D-Mannose [extracellular space] => D-Mannose 6-phosphate [cytosol] + Pyruvate [cytosol]
   Genes: YP_001252745.1

46. L-methionine transport via ABC system
   ATP [cytosol] + H2O [cytosol] + L-Methionine [extracellular space] => ADP [cytosol] + H+ [cytosol] + L-Methionine [cytosol] + Phosphate [cytosol]
   Genes: (YP_001253613.1 and YP_001253615.1 and YP_001254012.1) or (YP_001253615.1 and YP_001254011.1 and YP_001254012.1)

47. L methionine R oxide transport via ABC system
   ATP [cytosol] + H2O [cytosol] + L methionine R oxide [extracellular space] => ADP [cytosol] + H+ [cytosol] + Phosphate [cytosol] + L methionine R oxide [cytosol]
   Genes: YP_001253613.1 and YP_001253615.1 and YP_001254012.1

48. Magnesium transport via ABC system, EC 3.6.3.2
   ATP [cytosol] + H2O [cytosol] + Magnesium [extracellular space] => ADP [cytosol] + H+ [cytosol] + Magnesium [cytosol] + Phosphate [cytosol]
   Genes: YP_001252598.1

49. Magnesium transport in/out via permease (no H+)
   Magnesium [extracellular space] => Magnesium [cytosol]
   Genes: YP_001252747.1 or YP_001253653.1 or YP_001255102.1

50. Molybdate transport via ABC system, EC 3.6.3.29
   ATP [cytosol] + H2O [cytosol] + Molybdate [extracellular space] => ADP [cytosol] + H+ [cytosol] + Molybdate [cytosol] + Phosphate [cytosol]
   Genes: (YP_001253495.1 and YP_001253496.1 and YP_001253497.1) or (YP_001253995.1 and YP_001253996.1 and YP_001253997.1) or (YP_001253995.1 and YP_001253996.1 and YP_001253997.1 and YP_001254444.1)

51. Nickel transport via ABC system, EC 3.6.3.24
   ATP [cytosol] + H2O [cytosol] + Nickel [extracellular space] => ADP [cytosol] + H+ [cytosol] + Nickel [cytosol] + Phosphate [cytosol]

52. Nitrite transport in via proton symport, reversible
   H+ [extracellular space] + Nitrite [extracellular space] <=> H+ [cytosol] + Nitrite [cytosol]
   Genes: YP_001253490.1

53. O-antigen unit (O5) translocase
   H+ [periplasm] + Undecaprenyl diphosphate galactose-rhamnose-mannose-abequose-acetyl [cytosol] => H+ [cytosol] + Undecaprenyl diphosphate galactose-rhamnose-mannose-abequose-acetyl [periplasm]

54. O-antigen unit (O5) translocase
   Undecaprenyl diphosphate galactose-rhamnose-mannose-abequose-acetyl [periplasm] => Undecaprenyl diphosphate galactose-rhamnose-mannose-abequose-acetyl [extracellular space]

55. Octadecanoate transport via proton symport
   H+ [periplasm] + Octadecanoate (n-C18:0) [periplasm] => H+ [cytosol] + Octadecanoate (n-C18:0) [cytosol]

56. Octadecenoate transport via proton symport
   H+ [periplasm] + Octadecenoate (n-C18:1) [periplasm] => H+ [cytosol] + Octadecenoate (n-C18:1) [cytosol]

57. Ornithine transport in via proton symport
   H+ [extracellular space] + L Ornithine [extracellular space] => H+ [cytosol] + L Ornithine [cytosol]
   Genes: YP_001253072.1

58. Phosphate transport via ABC system, EC 3.6.3.27
   ATP [cytosol] + H2O [cytosol] + Phosphate [extracellular space] => ADP [cytosol] + H+ [cytosol] + 2 Phosphate [cytosol]
   Genes: YP_001255020.1 or (YP_001252931.1 and YP_001255021.1 and YP_001255022.1 and YP_001255023.1)

59. Phosphate transport in/out via three Na+ symporter
   3 Sodium [extracellular space] + Phosphate [extracellular space] => 3 Sodium [cytosol] + Phosphate [cytosol]
   Genes: YP_001255925.1

60. L-proline transport via ABC system
   ATP [cytosol] + H2O [cytosol] + L-Proline [extracellular space] => ADP [cytosol] + H+ [cytosol] + Phosphate [cytosol] + L-Proline [cytosol]
   Genes: YP_001254139.1 and YP_001254775.1

61. Putrescine transport via ABC system, EC 3.6.3.31
   ATP [cytosol] + H2O [cytosol] + Putrescine [extracellular space] => ADP [cytosol] + H+ [cytosol] + Phosphate [cytosol] + Putrescine [cytosol]
   Genes: YP_001253104.1 and YP_001253105.1 and YP_001253106.1 and YP_001253638.1

62. Riboflavin transport in via proton symport
   H+ [extracellular space] + Riboflavin [extracellular space] => H+ [cytosol] + Riboflavin [cytosol]
   Genes: YP_001252722.1

63. Ferredoxin:NAD oxidoreductase ( 2 protons traslocation)
   3 H+ [cytosol] + NAD+ [cytosol] + Ferredoxin (reduced form 4:2) [cytosol] => NADH [cytosol] + 2 H+ [extracellular space] + Ferredoxin (oxidized form 4:2) [cytosol]
   Genes: YP_001252912.1 and YP_001252913.1 and YP_001252914.1 and YP_001252915.1 and YP_001252916.1 and YP_001252917.1

64. Salicin transport via PEP:Pyr PTS
   Phosphoenolpyruvate [cytosol] + Salicin [extracellular space] => Pyruvate [cytosol] + Salicin 6-phosphate [cytosol]
   Genes: YP_001253414.1 and YP_001254893.1 and YP_001255919.1

65. Sulfate transport in via proton symport
   H+ [extracellular space] + Sulfate [extracellular space] => H+ [cytosol] + Sulfate [cytosol]
   Genes: YP_001252945.1 or YP_001255829.1

66. Spermidine transport via ABC system, EC 3.6.3.31
   ATP [cytosol] + H2O [cytosol] + Spermidine [extracellular space] => ADP [cytosol] + H+ [cytosol] + Phosphate [cytosol] + Spermidine [cytosol]
   Genes: YP_001253104.1 and YP_001253105.1 and YP_001253106.1 and YP_001253638.1

67. Sulfur diffusion
   Sulfur [extracellular space] <=> Sulfur [cytosol]
   Genes: none (spontaneous)

68. Sucrose transport via PEP:Pyr PTS
   Phosphoenolpyruvate [cytosol] + Sucrose [extracellular space] => Pyruvate [cytosol] + Sucrose 6-phosphate [cytosol]
   Genes: YP_001253864.1 and YP_001254893.1 and YP_001255919.1

69. Taurine transport via ABC system, EC 3.6.3.36
   ATP [cytosol] + H2O [cytosol] + Taurine [extracellular space] => ADP [cytosol] + H+ [cytosol] + Phosphate [cytosol] + Taurine [cytosol]
   Genes: YP_001253886.1 and YP_001253887.1 and YP_001253888.1

70. Thymidine transport in via proton symport
   H+ [extracellular space] + Thymidine [extracellular space] => H+ [cytosol] + Thymidine [cytosol]
   Genes: YP_001253137.1

71. L tryptophan reversible transport via proton symport
   H+ [extracellular space] + L-Tryptophan [extracellular space] <=> H+ [cytosol] + L-Tryptophan [cytosol]
   Genes: YP_001255414.1

72. Tetradecanoate transport via proton symport
   H+ [periplasm] + Tetradecanoate (n-C14:0) [periplasm] => H+ [cytosol] + Tetradecanoate (n-C14:0) [cytosol]

73. Uracil transport in via proton symport
   H+ [extracellular space] + Uracil [extracellular space] => H+ [cytosol] + Uracil [cytosol]
   Genes: YP_001253991.1

74. Urate permease
   H+ [extracellular space] + Urate [extracellular space] <=> H+ [cytosol] + Urate [cytosol]
   Genes: YP_001254684.1 or YP_001255384.1

75. L valine reversible transport via proton symport
   H+ [extracellular space] + L-Valine [extracellular space] <=> H+ [cytosol] + L-Valine [cytosol]
   Genes: YP_001253346.1 or YP_001255778.1

76. Xanthine transport in via proton symport
   H+ [extracellular space] + Xanthine [extracellular space] => H+ [cytosol] + Xanthine [cytosol]
   Genes: YP_001252859.1 or YP_001255384.1

77. Zinc transport via ABC system, EC 3.6.3.5
   ATP [cytosol] + H2O [cytosol] + Zinc [extracellular space] => ADP [cytosol] + H+ [cytosol] + Phosphate [cytosol] + Zinc [cytosol]
   Genes: (YP_001253880.1 and YP_001253881.1 and YP_001253882.1) or (YP_001253880.1 and YP_001253881.1 and YP_001255802.1)

Genes: YP_001254893.1, YP_001255338.1, YP_001255919.1, YP_001252655.1, YP_001253723.1, YP_001253414.1, YP_001253075.1, YP_001253022.1, YP_001254473.1, YP_001254474.1, YP_001255929.1, YP_001255930.1, YP_001255931.1, YP_001254570.1, YP_001253825.1, YP_001253137.1, YP_001253769.1, YP_001253816.1, YP_001255073.1, YP_001255399.1, YP_001255637.1, YP_001255638.1, YP_001255639.1, YP_001255640.1, YP_001253351.1, YP_001255478.1, YP_001253560.1, YP_001253561.1, YP_001253607.1, YP_001253608.1, YP_001252846.1, YP_001253506.1, YP_001255394.1, YP_001253507.1, YP_001253858.1, YP_001255392.1, YP_001255393.1, YP_001254493.1, YP_001254494.1, YP_001253108.1, YP_001255253.1, YP_001254701.1, YP_001252814.1, YP_001252831.1, YP_001254109.1, YP_001253847.1, YP_001253707.1, YP_001253919.1, YP_001253929.1, YP_001254518.1, YP_001254519.1, YP_001253203.1, YP_001254465.1, YP_001255888.1, YP_001253602.1, YP_001254139.1, YP_001254775.1, YP_001253659.1, YP_001254026.1, YP_001254027.1, YP_001254028.1, YP_001255286.1, YP_001253346.1, YP_001255778.1, YP_001252745.1, YP_001253613.1, YP_001253615.1, YP_001254012.1, YP_001254011.1, YP_001252598.1, YP_001252747.1, YP_001253653.1, YP_001255102.1, YP_001253495.1, YP_001253496.1, YP_001253497.1, YP_001253995.1, YP_001253996.1, YP_001253997.1, YP_001254444.1, YP_001253490.1, YP_001253072.1, YP_001255020.1, YP_001252931.1, YP_001255021.1, YP_001255022.1, YP_001255023.1, YP_001255925.1, YP_001253104.1, YP_001253105.1, YP_001253106.1, YP_001253638.1, YP_001252722.1, YP_001252912.1, YP_001252913.1, YP_001252914.1, YP_001252915.1, YP_001252916.1, YP_001252917.1, YP_001252945.1, YP_001255829.1, YP_001253864.1, YP_001253886.1, YP_001253887.1, YP_001253888.1, YP_001255414.1, YP_001253991.1, YP_001254684.1, YP_001255384.1, YP_001252859.1, YP_001253880.1, YP_001253881.1, YP_001253882.1, YP_001255802.1

Subsystem: Transport